De Novo Triacylglycerol Biosynthesis TG(i-19:0/i-22:0/i-12:0) (SMP0039796, PW040700)

Organism: Homo sapiens
Category: Metabolic

Summary
A triglyceride (TG, triacylglycerol, TAG, or triacylglyceride) is an ester derived from glycerol and three fatty acids. Triglycerides are the main constituents of body fat in humans and other animals, as well as vegetable fat. They are also present in the blood to enable the bidirectional transference of adipose fat and blood glucose from the liver, and are a major component of human skin oils. (Wikipedia) De novo biosynthesis of triglycerides is also known as the phosphatidic acid pathway, and it is mainly associated with the liver and adipose tissue. All membrane-localized enzymes are coloured dark green in the image. First, dihydroxyacetone phosphate (or glycerone phosphate) from glycolysis is used by the cytosolic enzyme glycerol-3-phosphate dehydrogenase [NAD(+)] to synthesize sn-glycerol 3-phosphate. Second, the mitochondrial outer membrane enzyme glycerol-3-phosphate acyltransferase esterifies an acyl-group to the sn-1 position of sn-glycerol 3-phosphate to form 1-acyl-sn-glycerol 3-phosphate (lysophosphatidic acid or LPA). The next three steps are localized to the endoplasmic reticulum membrane. The enzyme 1-acyl-sn-glycerol-3-phosphate acyltransferase converts LPA into phosphatidic acid (1,2-diacyl-sn-glycerol 3-phosphate) by esterifying an acyl-group to the sn-2 position of the glycerol backbone. Next, magnesium-dependent phosphatidate phosphatase catalyzes the conversion of phosphatidic acid into diacylglycerol. Last, the enzyme diacylglycerol O-acyltransferase synthesizes triacylglycerol from diacylglycerol and a fatty acyl-CoA.

Reactions
1. NADH + Dihydroxyacetone phosphate + Hydrogen Ion => NAD + Glycerol 3-phosphate; catalyst: Glycerol-3-phosphate dehydrogenase [NAD(+)], cytoplasmic (GPD1)
2. Isononadecanoyl-CoA + Glycerol 3-phosphate => Coenzyme A + LPA(i-19:0/0:0); catalyst: Glycerol-3-phosphate acyltransferase 1, mitochondrial (GPAM)
3. LPA(i-19:0/0:0) + Isodocosanoyl-CoA => Coenzyme A + PA(i-19:0/i-22:0); catalyst: 1-acyl-sn-glycerol-3-phosphate acyltransferase alpha (AGPAT1)
4. Water + PA(i-19:0/i-22:0) => DG(i-19:0/i-22:0/0:0) + Phosphate; catalyst: Phosphatidate phosphatase LPIN1 (LPIN1)
5. DG(i-19:0/i-22:0/0:0) + Isododecanoyl-CoA => Coenzyme A + TG(i-19:0/i-22:0/i-12:0); catalyst: Diacylglycerol O-acyltransferase 1 (DGAT1)

Linked pathways
Glycolysis via Dihydroxyacetone phosphate

Proteins
Glycerol-3-phosphate acyltransferase 1, mitochondrial (GPAM, Q9HCL2); Glycerol-3-phosphate dehydrogenase [NAD(+)], cytoplasmic (GPD1, P21695); 1-acyl-sn-glycerol-3-phosphate acyltransferase alpha (AGPAT1, Q99943); Diacylglycerol O-acyltransferase 1 (DGAT1, O75907); Phosphatidate phosphatase LPIN1 (LPIN1, Q14693)

Metabolites
Coenzyme A; DG(i-19:0/i-22:0/0:0); Dihydroxyacetone phosphate; Glycerol 3-phosphate; Hydrogen Ion; Isodocosanoyl-CoA; Isododecanoyl-CoA; Isononadecanoyl-CoA; LPA(i-19:0/0:0); NAD; NADH; PA(i-19:0/i-22:0); Phosphate; TG(i-19:0/i-22:0/i-12:0); Water

References
PMID 18238778, PMID 21873652, PMID 16214399, PMID 8944226, PMID 24549054, PMID 7772607, PMID 14702039, PMID 17974005